One subsystem of Desulfovibrio_8 (cgj-tang/MAMBO_MCMC_run), a genome-scale metabolic model of an organism or community that the file does not name: 6 reactions and 4 genes.
The model file names no subsystems; reactions are grouped by the subsystem or pathway that their identifiers have in BiGG, VMH, KEGG or MetaCyc, so a group may be only a fragment of its pathway.

- H2O + Bactoprenyl diphosphate -> Phosphate + H+ + Undecaprenylphosphate in the cytosol_0. Undecaprenyl-diphosphate phosphohydrolase (EC 3.6.1.27), encoded by kb|g.3574.peg.2961.
- Undecaprenylphosphate + UDP-N-acetylmuramoyl-L-alanyl-D-glutamyl-6-carboxy-L-lysyl-D-alanyl- D-alanine <-> UMP + Undecaprenyl-diphospho-N-acetylmuramoyl-L-alanyl-D-glutamyl-meso-2-6-diaminopimeloyl-D-alanyl-D-alanine in the cytosol_0. UDPMurAc(oyl-L-Ala-D-gamma-Glu-L-Lys-D-Ala-D-Ala):undecaprenyl- (EC 2.7.8.13), encoded by kb|g.3574.peg.340.
- Undecaprenylphosphate + UDPMurAc(oyl-L-Ala-D-gamma-Glu-L-Lys-D-Ala-D-Ala) <-> UMP + MurAc(oyl-L-Ala-D-gamma-Glu-L-Lys-D-Ala-D-Ala)-diphospho- undecaprenol in the cytosol_0. UDPMurAc(oyl-L-Ala-D-gamma-Glu-L-Lys-D-Ala-D-Ala):undecaprenyl- (EC 2.7.8.13), encoded by kb|g.3574.peg.340.
- UDP-N-acetylglucosamine + MurAc(oyl-L-Ala-D-gamma-Glu-L-Lys-D-Ala-D-Ala)-diphospho- undecaprenol <-> UDP + Undecaprenyl-diphospho-N-acetylmuramoyl-(N-acetylglucosamine)-L-alanyl-gamma-D-glutamyl-L-lysyl-D-alanyl-D-alanine in the cytosol_0. UDP-N-acetylglucosamine-N-acetylmuramyl-(pentapeptide)pyrophosphoryl-undecaprenol N-acetylglucosamine transferase (EC 2.4.1.227), encoded by kb|g.3574.peg.58.
- ATP + NH3 + Undecaprenyl-diphospho-N-acetylmuramoyl-(N-acetylglucosamine)-L-alanyl-gamma-D-glutamyl-L-lysyl-D-alanyl-D-alanine -> ADP + Phosphate + H+ + Undecaprenyl-diphospho-N-acetylmuramoyl-(N-acetylglucosamine)-L-alanyl-D-isoglutaminyl-L-lysyl-D-alanyl-D-alanine in the cytosol_0. Undecaprenyl-diphospho-N-acetylmuramoyl-(N-acetylglucosamine)- (EC 6.3.5.-), encoded by kb|g.3574.peg.1783.
- UDP-N-acetylglucosamine + Undecaprenyl-diphospho-N-acetylmuramoyl-L-alanyl-D-glutamyl-meso-2-6-diaminopimeloyl-D-alanyl-D-alanine <-> UDP + Undecaprenyl-diphospho-N-acetylmuramoyl--N-acetylglucosamine-L-ala-D-glu-meso-2-6-diaminopimeloyl-D-ala-D-ala in the cytosol_0. UDP-N-acetylglucosamine-N-acetylmuramyl-(pentapeptide)pyrophosphoryl-undecaprenol N-acetylglucosamine transferase (EC 2.4.1.227), encoded by kb|g.3574.peg.58.

Subsystem: Peptidoglycan biosynthesis